AGORA2 Enterobacter mori 800721 17: Galactose metabolism
Organism: Enterobacter mori 800721 17
9 reactions and 11 genes.

1. galactonate dehydratase, EC 4.2.1.6
   D-Galactonate => 2-Dehydro-3-deoxy-D-galactonate + H2O  (cytosol)
   Genes: CA284_RS05260

2. 2-dehydro-3-deoxygalactonokinase, EC 2.7.1.58
   2-Dehydro-3-deoxy-D-galactonate + ATP => 2-Dehydro-3-deoxy-D-galactonate 6-phosphate + ADP + H+  (cytosol)
   Genes: CA284_RS05270

3. 2-dehydro-3-deoxy-6-phosphogalactonate aldolase, EC 4.1.2.21
   2-Dehydro-3-deoxy-D-galactonate 6-phosphate <=> Glyceraldehyde 3-phosphate + Pyruvate  (cytosol)
   Genes: CA284_RS05265

4. Tagatose-bisphosphate aldolase, EC 4.1.2.40
   D-Tagatose 1,6-biphosphate <=> Dihydroxyacetone phosphate + Glyceraldehyde 3-phosphate  (cytosol)
   Genes: CA284_RS16635

5. UTP-Glucose-1-Phosphate Uridylyltransferase, EC 2.7.7.9
   D-Glucose 1-phosphate + H+ + UTP <=> Diphosphate + UDPglucose  (cytosol)
   Genes: CA284_RS11030 or CA284_RS03115

6. UDPglucose 4-Epimerase, EC 5.1.3.2
   UDPglucose <=> UDP-D-galactose(2-)  (cytosol)
   Genes: CA284_RS10155

7. Galactose-1-Phosphate Uridylyltransferase, EC 2.7.7.10, 2.7.7.64
   D-galactopyranose 1-phosphate + H+ + UTP <=> Diphosphate + UDP-D-galactose(2-)  (cytosol)
   Genes: CA284_RS10150

8. b-galactosidase, EC 3.2.1.23
   H2O + Lactose => D-Galactose + D-glucose  (cytosol)
   Genes: CA284_RS02440 or CA284_RS06010

9. Galactokinase, EC 2.7.1.6
   ATP + D-Galactose => ADP + D-galactopyranose 1-phosphate + H+  (cytosol)
   Genes: CA284_RS10145

Genes: CA284_RS05270, CA284_RS05265, CA284_RS05260, CA284_RS10145, CA284_RS10150, CA284_RS11030, CA284_RS03115, CA284_RS02440, CA284_RS06010, CA284_RS16635, CA284_RS10155